Starch and sucrose metabolism in Bacteroides nordii CL02T12C05
Subsystem of AGORA 1.03 Bacteroides nordii CL02T12C05, a genome-scale metabolic model of Bacteroides nordii CL02T12C05. It holds 17 reactions and 43 genes.

1. 1,4-beta-D-Glucan glucohydrolase, EC 3.2.1.21, 3.2.1.74
   cellobiose + H2O -> 2 D-glucose  (cytosol)
   Genes: (g.28918.CDS.986 or g.28918.CDS.1006 or g.28918.CDS.1656 or g.28918.CDS.4328 or g.28918.CDS.4112 or g.28918.CDS.4001 or g.28918.CDS.695 or g.28918.CDS.1088 or g.28918.CDS.194 or g.28918.CDS.1799 or g.28918.CDS.1434 or g.28918.CDS.1578 or g.28918.CDS.2995) or (g.28918.CDS.22 or g.28918.CDS.4525 or g.28918.CDS.1231 or g.28918.CDS.4423) or g.28918.CDS.4151

2. beta-glucosidase (methyl-alpha-D-glucoside)
   H2O + alpha-Methyl-D-glucoside <-> D-glucose + methanol  (cytosol)
   Genes: g.28918.CDS.2995 or g.28918.CDS.1434 or g.28918.CDS.1578 or g.28918.CDS.194 or g.28918.CDS.1088 or g.28918.CDS.1799 or g.28918.CDS.4328 or g.28918.CDS.4001 or g.28918.CDS.695 or g.28918.CDS.4112 or g.28918.CDS.1006 or g.28918.CDS.986 or g.28918.CDS.1656

3. beta-glucosidase
   H2O + beta-Methylglucoside <-> D-glucose + methanol  (cytosol)
   Genes: g.28918.CDS.1088 or g.28918.CDS.194 or g.28918.CDS.1799 or g.28918.CDS.1434 or g.28918.CDS.1578 or g.28918.CDS.2995 or g.28918.CDS.986 or g.28918.CDS.1006 or g.28918.CDS.1656 or g.28918.CDS.4328 or g.28918.CDS.4112 or g.28918.CDS.4001 or g.28918.CDS.695

4. Maltose phosphorylase
   Maltose + phosphate <-> beta D-Glucose 1-phosphate + D-glucose  (cytosol)
   Genes: g.28918.CDS.3534 and g.28918.CDS.3534

5. alpha,alpha-Trehalose:orthophosphate beta-D-glucosyltransferase
   phosphate + Trehalose <-> beta D-Glucose 1-phosphate + D-glucose  (cytosol)
   Genes: g.28918.CDS.3534 and g.28918.CDS.3534

6. 1,4-beta-D-Glucan glucohydrolase, reversible
   cellobiose + H2O <-> 2 beta D-glucose  (cytosol)
   Genes: (g.28918.CDS.194 or g.28918.CDS.1088 or g.28918.CDS.1799 or g.28918.CDS.2995 or g.28918.CDS.1434 or g.28918.CDS.1578 or g.28918.CDS.1006 or g.28918.CDS.986 or g.28918.CDS.1656 or g.28918.CDS.4328 or g.28918.CDS.695 or g.28918.CDS.4001 or g.28918.CDS.4112) or (g.28918.CDS.433 or g.28918.CDS.1013 or g.28918.CDS.23) or (g.28918.CDS.4423 or g.28918.CDS.1231 or g.28918.CDS.4525 or g.28918.CDS.22)

7. beta-fructofuranosidase, EC 3.2.1.26
   H2O + Sucrose 6-phosphate -> D-Fructose + D-Glucose 6-phosphate  (cytosol)
   Genes: g.28918.CDS.3015

8. glycogen phosphorylase
   Glycogen + phosphate -> D-Glucose 1-phosphate  (cytosol)
   Genes: g.28918.CDS.3141

9. 3 phospho D glyceroyl phosphate alpha D glucose 1 phosphate 6 phosphotransferase
   3-Phospho-D-glyceroyl phosphate + D-Glucose 1-phosphate <-> 3-Phospho-D-glycerate + Alpha-D-Glucose 1,6-bisphosphate  (cytosol)
   Genes: g.28918.CDS.1149 or g.28918.CDS.796

10. maltose trehalose isomerase, EC 5.4.99.16
   Trehalose <-> Maltose  (cytosol)
   Genes: g.28918.CDS.3396 or g.28918.CDS.3420

11. Amylomaltase (maltotriose), EC 2.4.1.25
   Maltose + maltotriose -> D-glucose + Maltotetraose  (cytosol)
   Genes: g.28918.CDS.3490

12. Amylomaltase (maltotetraose), EC 2.4.1.25
   Maltose + Maltotetraose -> D-glucose + maltopentaose  (cytosol)
   Genes: g.28918.CDS.3490

13. Amylomaltase (maltopentaose), EC 2.4.1.25
   Maltose + maltopentaose -> D-glucose + Maltohexaose  (cytosol)
   Genes: g.28918.CDS.3490

14. Amylomaltase (maltohexaose), EC 2.4.1.25
   Maltose + Maltohexaose -> D-glucose + maltoheptaose  (cytosol)
   Genes: g.28918.CDS.3490

15. Alpha-Glucosidase, EC 3.2.1.20
   H2O + Maltose -> 2 D-glucose  (cytosol)
   Genes: (g.28918.CDS.3383 or g.28918.CDS.1801 or g.28918.CDS.4370 or g.28918.CDS.478) or (g.28918.CDS.4241 or g.28918.CDS.1968 or g.28918.CDS.4431 or g.28918.CDS.1630 or g.28918.CDS.2606) or g.28918.CDS.470

16. maltose O-acetyltransferase, EC 2.3.1.79
   Acetyl-CoA + Maltose <-> Acetyl-maltose + CoA  (cytosol)
   Genes: g.28918.CDS.3920 or g.28918.CDS.2733

17. Alpha, Alpha-Trehalase, EC 3.2.1.28
   H2O + Trehalose -> 2 D-glucose  (cytosol)
   Genes: g.28918.CDS.1879 or (g.28918.CDS.921 or g.28918.CDS.1879)

Genes: g.28918.CDS.3490, g.28918.CDS.986, g.28918.CDS.1006, g.28918.CDS.1656, g.28918.CDS.4328, g.28918.CDS.4112, g.28918.CDS.4001, g.28918.CDS.695, g.28918.CDS.1088, g.28918.CDS.194, g.28918.CDS.1799, g.28918.CDS.1434, g.28918.CDS.1578, g.28918.CDS.2995, g.28918.CDS.22, g.28918.CDS.4525, g.28918.CDS.1231, g.28918.CDS.4423, g.28918.CDS.4151, g.28918.CDS.433, g.28918.CDS.1013, g.28918.CDS.23, g.28918.CDS.3015, g.28918.CDS.1149, g.28918.CDS.796, g.28918.CDS.3141, g.28918.CDS.3383, g.28918.CDS.1801, g.28918.CDS.4370, g.28918.CDS.478, g.28918.CDS.4241, g.28918.CDS.1968, g.28918.CDS.4431, g.28918.CDS.1630, g.28918.CDS.2606, g.28918.CDS.470, g.28918.CDS.3920, g.28918.CDS.2733, g.28918.CDS.3534, g.28918.CDS.3396, g.28918.CDS.3420, g.28918.CDS.1879, g.28918.CDS.921